Tepidimicrobiaceae_MAG_08_testmultiplegenomes (TheMEMOLab/SalmonMicrobialGenomeAtlas_SMGA), a genome-scale metabolic model of an organism or community that the file does not name: subsystems with one or two reactions

Nucleotide sugar metabolism
- dTTP + D-Glucose 1-phosphate + H+ -> dTDP-glucose(2-) + Diphosphate in the cytosol. Glucose-1-Phosphate Thymidylyltransferase (EC 2.7.7.24), encoded by Tepidimicrobiaceae_MAG_08__testmultiplegenomes.RAST.CDS.1311.
- dTDP-glucose(2-) -> dTDP-4-dehydro-6-deoxy-alpha-D-glucose(2-) + H2O in the cytosol. DTDPglucose 4, 6-Dehydratase (EC 4.2.1.46), no gene assigned.

Galactose metabolism
- D-Glucose 1-phosphate + H+ + UTP <-> Diphosphate + UDPglucose in the cytosol. UTP-Glucose-1-Phosphate Uridylyltransferase, encoded by Tepidimicrobiaceae_MAG_08__testmultiplegenomes.RAST.CDS.755 or Tepidimicrobiaceae_MAG_08__testmultiplegenomes.RAST.CDS.73.
- UDPglucose <-> UDP-D-galactose(2-) in the cytosol. UDPglucose 4-Epimerase (EC 5.1.3.2), encoded by Tepidimicrobiaceae_MAG_08__testmultiplegenomes.RAST.CDS.74 or Tepidimicrobiaceae_MAG_08__testmultiplegenomes.RAST.CDS.181.

Miscellaneous
- CO2 + H2O <-> H+ + Bicarbonate in the cytosol. Carboxylic Acid Dissociation, no gene assigned.

Nitrogen metabolism
- H2O + NAD+ + Ammonium <-> 2 H+ + Hydroxylamine + NADH in the cytosol. NADH:hydroxylamine oxidoreductase, encoded by Tepidimicrobiaceae_MAG_08__testmultiplegenomes.RAST.CDS.110.

Tryptophan metabolism
- CoA + Oxidized ferredoxin + H+ + Indolepyruvate <-> CO2 + Reduced ferredoxin + S-2-(indol-3-yl)acetyl-CoA in the cytosol. indolepyruvate ferredoxin oxidoreductase, encoded by (Tepidimicrobiaceae_MAG_08__testmultiplegenomes.RAST.CDS.1118 or Tepidimicrobiaceae_MAG_08__testmultiplegenomes.RAST.CDS.580) or (Tepidimicrobiaceae_MAG_08__testmultiplegenomes.RAST.CDS.1119 or Tepidimicrobiaceae_MAG_08__testmultiplegenomes.RAST.CDS.579).

Squalene and cholesterol synthesis
- Isopentenyl diphosphate <-> Dimethylallyl diphosphate in the cytosol. Isopentenyl-Diphosphate D-Isomerase (EC 5.3.3.2), encoded by Tepidimicrobiaceae_MAG_08__testmultiplegenomes.RAST.CDS.1011.

Starch and sucrose metabolism
- Acetyl-CoA + Maltose <-> Acetyl-maltose + CoA in the cytosol. maltose O-acetyltransferase (EC 2.3.1.79), encoded by Tepidimicrobiaceae_MAG_08__testmultiplegenomes.RAST.CDS.988.

Unassigned
- H+ + Oxaloacetate -> CO2 + Pyruvate in the cytosol. Oxaloacetate Decarboxylase (EC 1.1.1.38, 1.1.1.40, 4.1.1.3), encoded by Tepidimicrobiaceae_MAG_08__testmultiplegenomes.RAST.CDS.290.

Vitamin B6 metabolism
- Glyceraldehyde 3-phosphate + L-glutamine + D-ribulose 5-phosphate(2-) -> L-glutamate + 3 H2O + H+ + phosphate + Pyridoxal 5-phosphate in the cytosol. Pyridoxine biosynthesis glutamine amidotransferase, no gene assigned.
- H2O + Pyridoxal 5-phosphate -> phosphate + Pyridoxal in the cytosol. Pyridoxal 5-Phosphate Phosphatase (EC 3.1.3.74), encoded by Tepidimicrobiaceae_MAG_08__testmultiplegenomes.RAST.CDS.1780.

Oxidative phosphorylation
- H2O + Diphosphate -> H+ + 2 phosphate in the cytosol. Inorganic Diphosphatase (EC 3.6.1.1), no gene assigned.

Tyrosine metabolism
- NAD+ + Prephenate -> 3-(4-hydroxyphenyl)pyruvate + CO2 + NADH in the cytosol. prephenate dehydrogenase (EC 1.3.1.12), encoded by Tepidimicrobiaceae_MAG_08__testmultiplegenomes.RAST.CDS.1084.
- 2-Oxoglutarate + L-tyrosine <-> 3-(4-hydroxyphenyl)pyruvate + L-glutamate in the cytosol. Tyrosine Transaminase (EC 2.6.1.1, 2.6.1.5, 2.6.1.57), encoded by (Tepidimicrobiaceae_MAG_08__testmultiplegenomes.RAST.CDS.1182 or Tepidimicrobiaceae_MAG_08__testmultiplegenomes.RAST.CDS.1520) or (Tepidimicrobiaceae_MAG_08__testmultiplegenomes.RAST.CDS.624 and Tepidimicrobiaceae_MAG_08__testmultiplegenomes.RAST.CDS.624).

Lipoate metabolism
- ATP + Lipoate <-> lipoyl-AMP(1-) + Diphosphate in the cytosol. RE1944 (EC 2.7.7.63, 6.3.1.20), encoded by Tepidimicrobiaceae_MAG_08__testmultiplegenomes.RAST.CDS.416.

Selenoamino acid metabolism
- ATP + H2O + selenomethionine -> phosphate + Diphosphate + Se-Adenosylselenomethionine in the cytosol. Selenomethionine Adenosyltransferase (EC 2.5.1.6), encoded by Tepidimicrobiaceae_MAG_08__testmultiplegenomes.RAST.CDS.1173.
- ATP + H2O + Selenide -> AMP + phosphate + Selenophosphate in the cytosol. Selenophosphate Synthase (EC 2.7.9.3), encoded by Tepidimicrobiaceae_MAG_08__testmultiplegenomes.RAST.CDS.577.

ROS detoxification
- 2 H+ + 2 superoxide -> Hydrogen peroxide + O2 in the cytosol. Superoxide Dismutase (EC 1.15.1.1), encoded by Tepidimicrobiaceae_MAG_08__testmultiplegenomes.RAST.CDS.813.

Tetrahydrobiopterin metabolism
- 4a-hydroxytetrahydrobiopterin -> 6,7-dihydrobiopterin + H2O in the cytosol. Tetrahydrobiopterin-4A-Carbinolamine Dehydratase, encoded by Tepidimicrobiaceae_MAG_08__testmultiplegenomes.RAST.CDS.1212.

Sulfur metabolism
- hydrogen cyanide + thiosulfate(2-) <-> H+ + Sulfite + thiocyanate in the cytosol. Thiosulfate Sulfurtransferase, encoded by Tepidimicrobiaceae_MAG_08__testmultiplegenomes.RAST.CDS.1229.
- H+ + NADPH + Oxidized thioredoxin <-> NADP+ + Reduced thioredoxin in the cytosol. Thioredoxin reductase (EC 1.8.1.9), encoded by Tepidimicrobiaceae_MAG_08__testmultiplegenomes.RAST.CDS.1783.

Others
- H2O + Peptide-L-methionine + Oxidized thioredoxin <-> Peptide-L-methionine (R)-S-oxide + Reduced thioredoxin in the cytosol. Peptide-methionine thioredoxin-disulfide S-oxidoreductase, encoded by Tepidimicrobiaceae_MAG_08__testmultiplegenomes.RAST.CDS.1622.

CoA catabolism
- N-[(R)-pantothenoyl]-L-cysteinate + ATP <-> N-((R)-4-Phosphopantothenoyl)-L-cysteine + ADP + H+ in the cytosol. ATP:Pantothenate 4-Phosphotransferase (EC 2.7.1.33), encoded by Tepidimicrobiaceae_MAG_08__testmultiplegenomes.RAST.CDS.87.